One subsystem of AGORA2 Helicobacter pylori HP116Bi, a genome-scale metabolic model of Helicobacter pylori HP116Bi, version 2.01: 3 reactions and 2 genes.
Reactions are grouped by the subsystem they have in other AGORA2 strains.

- 6,7-dihydrobiopterin + H+ + NADH => NAD+ + 5,6,7,8-tetrahydrobiopterin in the cytoplasm. 6, 7-Dihydropteridine Reductase (EC 1.5.1.34), encoded by HMPREF1437_RS05380.
- GTP + H2O => 7,8-dihydroneopterin 3-triphosphate(4-) + Formate + H+ in the cytoplasm. GTP Cyclohydrolase I (EC 3.5.4.16), encoded by 1159065.3.1561_1.peg.
- 6,7-dihydrobiopterin + H+ + NADPH => NADP+ + 5,6,7,8-tetrahydrobiopterin in the cytoplasm. NADPH:6, 7-Dihydropteridine Oxidoreductase Ec:1.5.1.34, encoded by HMPREF1437_RS05380.

Genes: HMPREF1437_RS05380, 1159065.3.1561_1.peg

Subsystem: Tetrahydrobiopterin metabolism